One subsystem of AGORA 1.03 Haemophilus haemolyticus M19501, a genome-scale metabolic model of Haemophilus haemolyticus M19501: 4 reactions and 4 genes.

1. Adenine Phosphoribosyltransferase, EC 2.4.2.7, 2.4.2.8
   Adenine + 5-Phospho-alpha-D-ribose 1-diphosphate -> AMP + Diphosphate  (cytosol)
   Genes: g.23309.CDS.440

2. Guanine Phosphoribosyltransferase, EC 2.4.2.22, 2.4.2.7, 2.4.2.8
   Guanine + 5-Phospho-alpha-D-ribose 1-diphosphate -> GMP + Diphosphate  (cytosol)
   Genes: g.23309.CDS.722 or g.23309.CDS.1549

3. Hypoxanthine Phosphoribosyltransferase (Hypoxanthine), EC 2.4.2.8
   Hypoxanthine + 5-Phospho-alpha-D-ribose 1-diphosphate -> IMP + Diphosphate  (cytosol)
   Genes: g.23309.CDS.722

4. uracil phosphoribosyltransferase, EC 2.4.2.9
   5-Phospho-alpha-D-ribose 1-diphosphate + uracil -> Diphosphate + UMP  (cytosol)
   Genes: g.23309.CDS.331 and unknown gene

Subsystem: Nucleotide salvage pathway